One subsystem of lane821s003035_bin.1.p (franciscozorrilla/soil_auxo), a genome-scale metabolic model of an organism or community that the file does not name: 12 reactions and 12 genes.
The model file names no subsystems; reactions are grouped by the subsystem or pathway that their identifiers have in BiGG, VMH, KEGG or MetaCyc, so a group may be only a fragment of its pathway.

reaction | equation | compartment | EC | gene rule | PMID
Alkaline phosphatase  Dihydroneopterin | 2-Amino-4-hydroxy-6-(erythro-1,2,3-trihydroxypropyl)dihydropteridine triphosphate + 3 H2O => Dihydroneopterin + 2 H+ + 3 Phosphate | cytosol | 3.1.3.1 | NODE_1_length_1547047_cov_986_860280_1577 or NODE_1_length_1547047_cov_986_860280_527 | -
Folate reductase | Folate + Nicotinamide adenine dinucleotide phosphate - reduced + H+ => 7,8-Dihydrofolate + Nicotinamide adenine dinucleotide phosphate | cytosol | 1.5.1.3 | NODE_3_length_846131_cov_785_661215_819 | -
Aminomethyltransferase | 5-Formyltetrahydrofolate + H+ => H2O + 5,10-Methenyltetrahydrofolate | cytosol | 2.1.2.10 | NODE_1_length_1547047_cov_986_860280_602 | -
Methenyltetrahydrofolate cyclohydrolase | H2O + 5,10-Methenyltetrahydrofolate <=> 10-Formyltetrahydrofolate + H+ | cytosol | 1.5.1.15, 3.5.4.9 | NODE_1_length_1547047_cov_986_860280_684 | -
Methylenetetrahydrofolate dehydrogenase (NADP) | 5,10-Methylenetetrahydrofolate + Nicotinamide adenine dinucleotide phosphate <=> 5,10-Methenyltetrahydrofolate + Nicotinamide adenine dinucleotide phosphate - reduced | cytosol | 1.5.1.5 | NODE_1_length_1547047_cov_986_860280_684 | -
5 formethyltetrahydrofolate cyclo ligase | 5-Formyltetrahydrofolate + ATP => ADP + 5,10-Methenyltetrahydrofolate + Phosphate | cytosol | 6.3.3.2 | NODE_1_length_1547047_cov_986_860280_602 | -
Formate-tetrahydrofolate ligase | ATP + Formate + 5,6,7,8-Tetrahydrofolate => 10-Formyltetrahydrofolate + ADP + Phosphate | cytosol | 6.3.4.3 | NODE_6_length_257854_cov_816_621630_58 | -
Glycolaldehyde dehydrogenase | Glycolaldehyde + H2O + Nicotinamide adenine dinucleotide => Glycolate + 2 H+ + Nicotinamide adenine dinucleotide - reduced | cytosol | 1.2.1.21 | NODE_1_length_1547047_cov_986_860280_1383 | -
Glycine Cleavage System | Glycine + Nicotinamide adenine dinucleotide + 5,6,7,8-Tetrahydrofolate => CO2 + 5,10-Methylenetetrahydrofolate + Nicotinamide adenine dinucleotide - reduced + Ammonium | cytosol | 1.4.4.2, 1.8.1.4, 2.1.2.10 | NODE_1_length_1547047_cov_986_860280_638 and NODE_1_length_1547047_cov_986_860280_640 | -
5 10 methylenetetrahydrofolatereductase  NADPH | 2 H+ + 5,10-Methylenetetrahydrofolate + Nicotinamide adenine dinucleotide phosphate - reduced => 5-Methyltetrahydrofolate + Nicotinamide adenine dinucleotide phosphate | cytosol | 1.5.1.20 | NODE_1_length_1547047_cov_986_860280_611 | -
2-amino-4-hydroxy-6-hydroxymethyldihydropteridine diphosphokinase | 2 Amino 4 hydroxy 6 hydroxymethyl 7 8 dihydropteridine + ATP => 2 Amino 4 hydroxy 6 hydroxymethyl 7 8 dihydropteridine diphosphate + AMP + H+ | cytosol | - | NODE_14_length_48503_cov_1393_129848_4 | -
Dihydropteroate synthase | 2 Amino 4 hydroxy 6 hydroxymethyl 7 8 dihydropteridine diphosphate + 4-Aminobenzoate => Dihydropteroate + Diphosphate | cytosol | 2.5.1.15 | NODE_14_length_48503_cov_1393_129848_6 | -

Subsystem: Folate Metabolism